Reactions with no subsystem in Roseobacter litoralis (strain ATCC 49566 / DSM 6996 / JCM 21268 / NBRC 15278 / OCh 149) (part 6 of 6)
Subsystem of Path2Models BMID000000141120, a genome-scale metabolic model of Roseobacter litoralis (strain ATCC 49566 / DSM 6996 / JCM 21268 / NBRC 15278 / OCh 149). It holds 907 reactions and 650 genes.

reaction | equation | compartment | EC | gene rule | PMID
MNXR24160_i | L-cysteine zwitterion + an L-cysteine desulfurase ⇌ L-alanine zwitterion + an [L-cysteine desulfurase]-S-sulfanyl-L-cysteine | intracellular | 2.8.1.7 | MetaCyc_GJEH_1840_MONOMER or MetaCyc_GJEH_2215_MONOMER or MetaCyc_GJEH_1848_MONOMER | -
MNXR49618_i | an L-cysteine desulfurase + S-sulfanyl-[acceptor] ⇌ an [L-cysteine desulfurase]-S-sulfanyl-L-cysteine + a sulfur acceptor | intracellular | - | MetaCyc_GJEH_1840_MONOMER or MetaCyc_GJEH_2215_MONOMER or MetaCyc_GJEH_1848_MONOMER | -
MNXR22265_i | AMP + an L-cysteine desulfurase + a thiocarboxy-adenylated-[ThiS-Protein] ⇌ an [L-cysteine desulfurase]-S-sulfanyl-L-cysteine + a carboxy-adenylated-[ThiS sulfur-carrier protein] | intracellular | - | - | -
MNXR24016_i | a ThiI sulfur-carrier protein + AMP + a thiocarboxy-adenylated-[ThiS-Protein] ⇌ a [ThiI sulfur-carrier protein]-S-sulfanylcysteine + a carboxy-adenylated-[ThiS sulfur-carrier protein] | intracellular | - | - | -
MNXR49832_i | L-cysteine zwitterion + a [ThiI sulfur-carrier protein]-L-cysteine ⇌ a [ThiI sulfur-carrier protein]-S-sulfanylcysteine + L-alanine zwitterion | intracellular | 2.8.1.7 | MetaCyc_GJEH_1840_MONOMER or MetaCyc_GJEH_2215_MONOMER or MetaCyc_GJEH_1848_MONOMER | -
MNXR62633_i | H(+) + L-cysteine zwitterion + a sulfur acceptor ⇌ L-alanine zwitterion + S-sulfanyl-[acceptor] | intracellular | 2.8.1.7 | MetaCyc_GJEH_1840_MONOMER or MetaCyc_GJEH_2215_MONOMER or MetaCyc_GJEH_1848_MONOMER | -
MNXR62049_i | nitrite + ferricytochrome ⇌ nitrate + ferrocytochrome | intracellular | 1.9.6.1 | - | -
MNXR59230_i: aryl-sulfate sulfohydrolase | H(+) + phenol + sulfate ⇌ aryl sulfate + H2O | intracellular | 3.1.6.1 | MetaCyc_GJEH_4485_MONOMER or MetaCyc_GJEH_818_MONOMER or MetaCyc_GJEH_2057_MONOMER or MetaCyc_GJEH_4047_MONOMER or MetaCyc_GJEH_4488_MONOMER | -
MNXR38070_i | H2O + 3-β-hydroxyandrost-5-en-17-one 3-sulfate ⇌ 3 H(+) + dehydroepiandrosterone + sulfate | intracellular | 3.1.6.2 | MetaCyc_GJEH_4485_MONOMER or MetaCyc_GJEH_2057_MONOMER | -
MNXR1156_i: Choline sulfate sulfohydrolase | H(+) + sulfate + choline ⇌ choline sulfate + H2O | intracellular | 3.1.6.6 | MetaCyc_GJEH_1159_MONOMER | -
MNXR60968_i: UDP-N-acetylmuramoyl-L-alanyl-D-glutamyl-6-carboxy-L-lysyl-D-alanyl-D-alanine carboxypeptidase | D-alanine zwitterion + UDP-N-acetylmuramoyl-L-alanyl-D-glutamyl-meso-2,6-diaminoheptanedioate-D-alanine(4-) ⇌ UDP-N-acetylmuramoyl-L-alanyl-D-glutamyl-6-carboxy-L-lysyl-D-alanyl-D-alanine + H2O | intracellular | 3.4.17.8 | MetaCyc_GJEH_3484_MONOMER | -
MNXR35070_i | D-alanine zwitterion + UDP-N-acetylmuramoyl-L-alanyl-γ-D-glutamyl-L-lysyl-D-alanine ⇌ UDP-N-acetylmuramoyl-L-alanyl-gamma-D-glutamyl-L-lysyl-D-alanyl-D-alanine(3-) + H2O | intracellular | 3.4.17.14 | MetaCyc_GJEH_3484_MONOMER | -
MNXR26369_i | H(+) + UDP-N-acetylmuramoyl-L-alanyl-gamma-D-glutamyl-L-lysyl-D-alanyl-D-alanine(3-) + ADP + phosphate ⇌ ATP + D-alanyl-D-alanine + UDP-N-acetylmuramoyl-L-alanyl-D-gamma-glutamyl-L-lysine(3-) | intracellular | 6.3.2.10 | MetaCyc_GJEH_2560_MONOMER | -
MNXR21182_i | 4 H2O + 2 a peptidoglycan dimer (mycobacteria) ⇌ H(+) + a peptidoglycan with D,D cross-links (mycobacteria) + 4 D-alanine zwitterion + ω, mono-trans,octa-cis-decaprenyl diphosphate | intracellular | - | - | -
MNXR21372_i | H(+) + ω, mono-trans,octa-cis-decaprenyl diphosphate + a peptidoglycan dimer (mycobacteria) ⇌ 2 N-acetylglucosamine--N-acetylmuramyl-(pentapeptide) pyrophosphoryl-decaprenol | intracellular | 2.4.1.- | - | -
MNXR21181_i | 4 H2O + 2 a peptidoglycan dimer (mycobacteria) ⇌ H(+) + a peptidoglycan with L,D cross-links (mycobacteria) + 4 D-alanine zwitterion + ω, mono-trans,octa-cis-decaprenyl diphosphate | intracellular | - | - | -
MNXR62278_i | H(+) + a peptidoglycan with D,D cross-link (S. aureus) + 4 D-alanine zwitterion + Undecaprenyl diphosphate ⇌ 2 a peptidoglycan dimer (S. aureus) + 3 H2O | intracellular | 3.4.16.4 | MetaCyc_GJEH_3484_MONOMER or MetaCyc_GJEH_2646_MONOMER | -
MNXR19851_i | D-alanine zwitterion + a N-acetylglucosamine--N-acetylmuramyl-(tetrapeptide) pyrophosphoryl-undecaprenol ⇌ a lipid II + H2O | intracellular | 3.4.16.4 | MetaCyc_GJEH_3484_MONOMER or MetaCyc_GJEH_3519_MONOMER or MetaCyc_GJEH_2646_MONOMER | -
MNXR62358_i | H(+) + a peptidoglycan with D,D cross-link (E. faecium) + 4 D-alanine zwitterion + Undecaprenyl diphosphate ⇌ 2 a peptidoglycan dimer (E. faeciums) + 3 H2O | intracellular | 3.4.16.4 | MetaCyc_GJEH_3484_MONOMER or MetaCyc_GJEH_2646_MONOMER | -
MNXR62348_i | a peptidoglycan dimer (meso-diaminopimelate containing) + 2 H2O ⇌ a peptidoglycan with D,D cross-links (meso-diaminopimelate containing) + 2 D-alanine zwitterion + Undecaprenyl diphosphate | intracellular | 3.4.16.4 | MetaCyc_GJEH_3484_MONOMER or MetaCyc_GJEH_2646_MONOMER | -
MNXR61525_i | undecaprenyldiphosphonato-N-acetyl-(N-acetylglucosaminyl)muramoyl-L-alanyl-gamma-D-glutamyl-L-lysyl-D-alanyl-D-alanine + peptidoglycan ⇌ peptidoglycan + Undecaprenyl diphosphate | intracellular | 2.4.1.129 | MetaCyc_GJEH_2562_MONOMER | -
MNXR63920_i | H(+) + a peptidoglycan dimer (meso-diaminopimelate containing) + Undecaprenyl diphosphate ⇌ 2 N-acetylmuramoyl-L-alanyl-D-glutamyl-meso-2,6-diaminopimelyl-D-alanyl-D-alanine-diphosphoundecaprenyl-N-acetylglucosamine | intracellular | 2.4.1.129 | MetaCyc_GJEH_3921_MONOMER | -
MNXR37417_i | H(+) + ADP + beta-D-fructofuranose 6-phosphate(2-) ⇌ keto-D-fructose + ATP | intracellular | 2.7.1.4 | MetaCyc_GJEH_1551_MONOMER | -
MNXR62592_i | alpha-maltotriose + glucan ⇌ D-glucopyranose + glucan | intracellular | 2.4.1.25 | MetaCyc_GJEH_1557_MONOMER | -
MNXR61973_i | limit dextrin + alpha-D-glucose 1-phosphate(2-) ⇌ glycogen + phosphate | intracellular | 2.4.1.1 | MetaCyc_GJEH_1552_MONOMER | -
MNXR61970_i | alpha-D-glucose ⇌ glycogen | intracellular | 2.4.1.18 | MetaCyc_GJEH_1553_MONOMER | -
MNXR22897_i | glycogen ⇌ a glucosylated glycogenin | intracellular | 2.4.1.18 | - | -
MNXR37145_i | alpha-maltotetraose + alpha-D-glucose 1-phosphate(2-) ⇌ glycogen + phosphate | intracellular | 2.4.1.1 | MetaCyc_GJEH_1552_MONOMER | -
MNXR37629_i | a long-linear glucan + phosphate ⇌ a long-linear glucan + alpha-D-glucose 1-phosphate(2-) | intracellular | 2.4.1.1 | MetaCyc_GJEH_1552_MONOMER | -
MNXR22483_i | a long-linear glucan + alpha-D-glucose ⇌ a short glucan | intracellular | 2.4.1.25 | MetaCyc_GJEH_1557_MONOMER | -
MNXR37560_i | a linear malto-oligosaccharide + phosphate ⇌ a linear malto-oligosaccharide + alpha-D-glucose 1-phosphate(2-) | intracellular | 2.4.1.1 | MetaCyc_GJEH_1552_MONOMER | -
MNXR37839_i | alpha-D-glucose 1-phosphate(2-) ⇌ a debranched limit dextrin + phosphate | intracellular | 2.4.1.1 | MetaCyc_GJEH_1552_MONOMER | -
MNXR63884_i | H2O + limit dextrin ⇌ alpha-maltotetraose + a debranched limit dextrin | intracellular | 3.2.1.33 | MetaCyc_GJEH_1556_MONOMER | -
MNXR19762_i | beta-D-glucose + a debranched limit dextrin ⇌ a limit dextrin with short branches + H2O | intracellular | 3.2.1.33 | - | -
MNXR63669_i | limit dextrin ⇌ a limit dextrin with short branches | intracellular | 2.4.1.25 | MetaCyc_GJEH_1557_MONOMER | -
MNXR39737_i | alpha-maltotriose + alpha-D-glucose 1-phosphate(2-) ⇌ alpha-maltotetraose + phosphate | intracellular | 2.4.1.1 | MetaCyc_GJEH_1552_MONOMER | -
MNXR63885_i | phosphate + alpha-D-glucose ⇌ alpha-D-glucose 1-phosphate(2-) + alpha-D-glucose | intracellular | 2.4.1.1 | MetaCyc_GJEH_1552_MONOMER | -
MNXR62020_i | H2O + alpha-D-glucose ⇌ alpha-D-glucose + alpha-D-glucose | intracellular | 3.2.1.20 | MetaCyc_GJEH_2156_MONOMER | -
MNXR14493_i | H2O + alpha-maltose ⇌ 2 alpha-D-glucose | intracellular | 3.2.1.107, 3.2.1.20, 3.2.1.22, 3.2.1.48, 3.2.1.84 | MetaCyc_GJEH_2156_MONOMER | -
MNXR61972_i | ADP + alpha-D-glucose ⇌ ADP-D-glucose + alpha-D-glucose | intracellular | 2.4.1.21 | MetaCyc_GJEH_1555_MONOMER | -
MNXR63373_i | alpha-D-glucose ⇌ starch | intracellular | 2.4.1.18 | MetaCyc_GJEH_1553_MONOMER | -
MNXR20373_i | H(+) + alpha-D-galactose 1-phosphate(2-) + ADP ⇌ ATP + alpha-D-galactose | intracellular | 2.7.1.6 | - | -
MNXR30608_i: citrate hydroxymutase | isocitrate(3-) ⇌ citrate | intracellular | 4.2.1.3 | RLO149_c020000 | -
MNXR6217_i: 3-isopropylmalate dehydratase | (2S)-2-isopropylmalate(2-) ⇌ (2R,3S)-3-isopropylmalate(2-) | intracellular | 4.2.1.33 | RLO149_c000790 or RLO149_c000190 or MetaCyc_GJEH_19_MONOMER or MetaCyc_GJEH_79_MONOMER | -
MNXR61477_i | H2O + an (S)-2-haloacid ⇌ (R)-2-hydroxyacid + halide | intracellular | 3.8.1.10, 3.8.1.2 | MetaCyc_GJEH_504_MONOMER or MetaCyc_GJEH_838_MONOMER or MetaCyc_GJEH_3797_MONOMER | -
MNXR36757_i | H2O + an (R)-2-haloacid ⇌ (R)-2-hydroxyacid + halide | intracellular | 3.8.1.11 | MetaCyc_GJEH_504_MONOMER | -
MNXR61824_i | H2O + an (S)-2-haloacid ⇌ a (2S)-2-hydroxycarboxylate + halide | intracellular | 3.8.1.11 | MetaCyc_GJEH_504_MONOMER | -
MNXR36960_i | H2O + an (R)-2-haloacid ⇌ a (2S)-2-hydroxycarboxylate + halide | intracellular | 3.8.1.10, 3.8.1.9 | MetaCyc_GJEH_504_MONOMER | -
MNXR37147_i | glycolate + halide ⇌ a haloacetate + H2O | intracellular | 3.8.1.3 | MetaCyc_GJEH_1599_MONOMER | -
MNXR62102_i | ATP + cob(I)yrinate a,c-diamide ⇌ adenosylcob(III)yrinate a,c-diamide + triphosphate(4-) | intracellular | 2.5.1.17 | MetaCyc_GJEH_1306_MONOMER or MetaCyc_GJEH_3377_MONOMER | -
MNXR5372_i | H(+) + D-xylulose 5-phosphate(2-) + ADP ⇌ ATP + D-xylulose | intracellular | 2.7.1.17 | MetaCyc_GJEH_848_MONOMER or MetaCyc_GJEH_731_MONOMER | -
MNXR32942_i | aldehydo-D-xylose ⇌ D-xylulose | intracellular | 5.3.1.5 | MetaCyc_GJEH_562_MONOMER or MetaCyc_GJEH_658_MONOMER or MetaCyc_GJEH_679_MONOMER or MetaCyc_GJEH_730_MONOMER | -
MNXR37040_i: beta-Lactamhydrolase | beta-lactam + H2O ⇌ a substituted β-amino acid | intracellular | 3.5.2.6 | MetaCyc_GJEH_529_MONOMER | -
MNXR61953_i | H(+) + D-galactonate ⇌ D-glucono-1,4-lactone + H2O | intracellular | 3.1.1.25 | - | -
MNXR24194_i | a DNA segment ⇌ a DNA segment in reverse orientation | intracellular | 5.99.1.- | MetaCyc_GJEH_1751_MONOMER or MetaCyc_GJEH_1828_MONOMER or MetaCyc_GJEH_1872_MONOMER or MetaCyc_GJEH_2839_MONOMER or MetaCyc_GJEH_3604_MONOMER or MetaCyc_GJEH_3612_MONOMER or MetaCyc_GJEH_3620_MONOMER | -
MNXR55552_i | H(+) + guanosine 3',5'-bis(diphosphate) + AMP ⇌ ATP + GDP(2-) | intracellular | 2.7.6.5 | MetaCyc_GJEH_3406_MONOMER | -
RXN-14063 | adenosylcobinamide + GTP ⇌ adenosylcobinamide phosphate(1-) + GDP(2-) + H(+) | intracellular | - | - | -
MNXR61609_i | H(+) + a purine diphosphate + adenosylcobinamide phosphate(1-) ⇌ a purine triphosphate + adenosylcobinamide | intracellular | 2.7.1.156 | MetaCyc_GJEH_3563_MONOMER | -
MNXR63988_i | H2O + dGDP + an oxidized NrdH glutaredoxin-like protein ⇌ GDP(2-) + a reduced NrdH glutaredoxin-like protein | intracellular | 1.17.4.- | - | -
MNXR62119_i | CDP + an oxidized NrdH glutaredoxin-like protein ⇌ H2O + dCDP + a reduced NrdH glutaredoxin-like protein | intracellular | 1.17.4.- | - | -
MNXR63986_i | UDP + a reduced NrdH glutaredoxin-like protein ⇌ H2O + dUDP + an oxidized NrdH glutaredoxin-like protein | intracellular | 1.17.4.- | - | -
MNXR63987_i | H2O + dADP + an oxidized NrdH glutaredoxin-like protein ⇌ ADP + a reduced NrdH glutaredoxin-like protein | intracellular | 1.17.4.- | - | -
MNXR63918_i | H2O + 3-trans,5-cis-tetradecadienoyl-CoA ⇌ H(+) + CoA + 3-trans,5-cis-tetradecadienoate | intracellular | 3.1.2.- | MetaCyc_GJEH_3534_MONOMER | -
MNXR10991_i | H(+) + N-carbamoylglycine ⇌ hydantoin + H2O | intracellular | 3.5.2.2 | MetaCyc_GJEH_1686_MONOMER or MetaCyc_GJEH_3918_MONOMER or MetaCyc_GJEH_2315_MONOMER | -
MNXR62606_i | H2O + Asn-tRNA(Asn) ⇌ 2 H(+) + L-asparagine zwitterion + tRNA(Asn) | intracellular | 3.1.1.29 | MetaCyc_GJEH_531_MONOMER | -
MNXR61929_i | cyclobutadipyrimidine ⇌ DNA-Adjacent-Pyrimidines | intracellular | 4.1.99.3 | MetaCyc_GJEH_2214_MONOMER | -
MNXR61873_i | H2O + N-substituted aminoacyl-tRNA ⇌ an N-substituted amino acid + polynucleotide | intracellular | 3.1.1.29 | MetaCyc_GJEH_531_MONOMER | -
MNXR63853_i | polynucleotide ⇌ tRNA containing 5,6-dihydrouridine | intracellular | - | MetaCyc_GJEH_1779_MONOMER | -
MNXR5724_i: 3-Hydroxy-2-methylpropanoyl-CoA hydrolase | H(+) + CoA + 3-hydroxy-2-isobutyrate ⇌ 3-hydroxy-2-methylpropanoyl-CoA(4-) + H2O | intracellular | 3.1.2.4 | MetaCyc_GJEH_1428_MONOMER | -
MNXR62029_i | H2O + methylacrylyl-CoA ⇌ 3-hydroxy-2-methylpropanoyl-CoA(4-) | intracellular | 4.2.1.17 | MetaCyc_GJEH_2425_MONOMER or MetaCyc_GJEH_2951_MONOMER or MetaCyc_GJEH_4067_MONOMER or MetaCyc_GJEH_4098_MONOMER or MetaCyc_GJEH_4268_MONOMER or MetaCyc_GJEH_4426_MONOMER | -
MNXR63447_i | H(+) + trimethylamine + a [Co(I) trimethylamine-specific corrinoid protein] ⇌ a [methyl-Co(III) trimethylamine-specific corrinoid protein] + dimethylaminium | intracellular | 2.1.1.250 | MetaCyc_GJEH_4482_MONOMER or MetaCyc_GJEH_1767_MONOMER or MetaCyc_GJEH_2011_MONOMER or MetaCyc_GJEH_2395_MONOMER or MetaCyc_GJEH_3421_MONOMER | -
MNXR24324_i | AMP + RNase II substrate with no poly-A tail ⇌ RNase II poly-A substrate mRNA | intracellular | 3.1.13.1 | MetaCyc_GJEH_2468_MONOMER | -
MNXR21745_i | a 23S rRNA pseudouridine955/2504/2580 ⇌ a 23S rRNA uridine955/2504/2580 | intracellular | 5.4.99.24 | MetaCyc_GJEH_1790_MONOMER or MetaCyc_GJEH_2891_MONOMER or MetaCyc_GJEH_3320_MONOMER | -
MNXR6284_i: D-Glycerate-2-phosphate phosphohydrolase | H2O + 2-phospho-D-glycerate ⇌ D-glycerate + phosphate | intracellular | 3.1.3.20 | MetaCyc_GJEH_3319_MONOMER | -
MNXR61895_i | H2O + crotonobetainyl-CoA ⇌ L-carnitinyl-CoA | intracellular | 4.2.1.- | MetaCyc_GJEH_76_MONOMER | -
MNXR23213_i | trans-caffeate ⇌ cis-caffeate | intracellular | 5.2.1.- | - | -
MNXR22021_i | H2O + salicyl-6-hydroxy-2-cyclohexene-on-oyl ⇌ H(+) + salicyl alcohol + 6-hydroxy-2-cyclohexen-one-carboxylate | intracellular | 3.1.1.1 | MetaCyc_GJEH_2386_MONOMER | -
MNXR22022_i | H2O + benzyl-6-hydroxy-2-cyclohexene-on-oyl ⇌ H(+) + benzyl alcohol + 6-hydroxy-2-cyclohexen-one-carboxylate | intracellular | 3.1.1.1 | MetaCyc_GJEH_2386_MONOMER | -
MNXR24096_i | H(+) + 3-isopropenyl-6-oxoheptanoate ⇌ 7-hydroxy-4-isopropenyl-7-methyloxepan-2-one | intracellular | 1.14.13.105 | - | -
MNXR20792_i | (S)-4,5-dihydroxypentane-2,3-dione ⇌ (2S,4S)-2-methyl-2,4-dihydroxydihydrofuran-3-one | intracellular | - | - | -
MNXR20794_i | H2O + (2S,4S)-2-methyl-2,4-dihydroxydihydrofuran-3-one ⇌ (2S,4S)-2-methyl-2,3,3,4-tetrahydroxytetrahydrofuran | intracellular | - | - | -
MNXR23452_i | 2 H(+) + bacteriochlorophyllide a ⇌ 2-desacetyl-2-hydroxyethyl bacteriochlorophyllide a, | intracellular | - | MetaCyc_GJEH_4443_MONOMER | -
MNXR23458_i | 2-desacetyl-2-hydroxyethyl bacteriochlorophyllide a, ⇌ 3-vinyl-bacteriochlorophyllide a + H2O | intracellular | - | MetaCyc_GJEH_4498_MONOMER | -
MNXR37825_i | H(+) + H2O + ATP + chlorophyllide a ⇌ 3-vinyl-bacteriochlorophyllide a + ADP + phosphate | intracellular | - | MetaCyc_GJEH_4446_MONOMER | -
MNXR23451_i | 2 H(+) + 3-hydroxyethylchlorophyllide a ⇌ 2-desacetyl-2-hydroxyethyl bacteriochlorophyllide a, | intracellular | - | MetaCyc_GJEH_4444_MONOMER | -
MNXR63184_i | 2-acylglycerol ⇌ a monoacylglycerol | intracellular | - | - | -
MNXR63617_i | L-xylo-hexos-2-ulose ⇌ L-sorbosone 1,4-lactone | intracellular | - | - | -
MNXR62124_i | (S)-4,5-dihydroxypentane-2,3-dione ⇌ (2R,4S)-2-methyl-2,4-dihydroxydihydrofuran-3-one | intracellular | - | - | -
MNXR62125_i | H2O + (2R,4S)-2-methyl-2,4-dihydroxydihydrofuran-3-one ⇌ (2R,4S)-2-methyltetrahydrofuran-2,3,3,4-tetrol | intracellular | - | - | -
MNXR20567_i | H(+) + N-acetyl-D-glucosamine 6-phosphate + ADP ⇌ N-acetyl-beta-D-glucosamine + ATP | intracellular | 2.7.1.59 | MetaCyc_GJEH_2974_MONOMER | -
MNXR63890_i | N-acetyl-beta-D-glucosamine + 1,6-anhydro-N-acetyl-beta-muramate ⇌ N-acetyl-β-D-glucosamine(anhydrous)-N-acetylmuramate + H2O | intracellular | 3.2.1.52 | MetaCyc_GJEH_2375_MONOMER | -
MNXR24228_i | GlcNAc-1,6-anhMurNAc-L-Ala-γ-D-Glu-DAP-D-Ala + H2O ⇌ N-acetyl-β-D-glucosamine(anhydrous)-N-acetylmuramate + L-alanyl-gamma-D-glutamyl-meso-diaminopimelate-D-alanine | intracellular | 3.5.1.28 | MetaCyc_GJEH_329_MONOMER or MetaCyc_GJEH_1134_MONOMER or MetaCyc_GJEH_1607_MONOMER | -
MNXR63002_i | 2-Hydroxy-2,4-pentadienoate ⇌ (3Z)-2-oxopent-3-enoate | intracellular | - | - | -
MNXR63616_i | L-xylo-hexos-2-ulose ⇌ L-sorbosone 2,6-lactone | intracellular | - | - | -
MNXR726_i: ATP:1,6-anhydro-N-acetylmuramate 6-phosphotransferase | H2O + 1,6-anhydro-N-acetyl-beta-muramate + ATP ⇌ H(+) + N-acetyl-beta-muramate 6-phosphate + ADP | intracellular | 2.7.1.170 | MetaCyc_GJEH_2358_MONOMER | -
MNXR63919_i | 3-trans,5-cis-tetradecadienoyl-CoA ⇌ 2-trans,5-cis-tetradecadienoyl-CoA | intracellular | - | - | -
MNXR24269_i | H2O + 2-trans,5-cis-tetradecadienoyl-CoA ⇌ 3-hydroxy-5-cis-tetradecenoyl-CoA | intracellular | - | MetaCyc_GJEH_2425_MONOMER or MetaCyc_GJEH_2951_MONOMER or MetaCyc_GJEH_4268_MONOMER or MetaCyc_GJEH_4426_MONOMER | -
MNXR24138_i | a DNA containing a apyrimidinic site ⇌ a damaged DNA pyrimidine | intracellular | 4.2.99.18 | MetaCyc_GJEH_174_MONOMER | -
MNXR20028_i | a 3'-terminal unsaturated sugar + a 5'-phosphopolynucleotide ⇌ a DNA containing abasic site | intracellular | 4.2.99.18 | MetaCyc_GJEH_174_MONOMER | -
RXN-13908 | 10-formyltetrahydrofolate-4a-carbinolamine: C20H21N7O8 ⇌ q-10-formyldihydrofolate: C20H19N7O7 + H2O | intracellular | - | MetaCyc_GJEH_157_MONOMER | -
MNXR61838_i | ATP + double-stranded DNA ⇌ a negatively supercoiled DNA + ADP + phosphate | intracellular | 5.99.1.3 | MetaCyc_GJEH_5_MONOMER or MetaCyc_GJEH_1815_MONOMER | -
MNXR20040_i | a negatively supercoiled DNA ⇌ a relaxed DNA | intracellular | 5.99.1.2 | MetaCyc_GJEH_1194_MONOMER or MetaCyc_GJEH_3373_MONOMER or MetaCyc_GJEH_1260_MONOMER | -
MNXR23441_i | 6 H(+) + 5-hydroxy-6-methylpyridine-3,4-dicarboxylate ⇌ 5-formyl-3-hydroxy-2-methylpyidine-4-carboxylate + H2O | intracellular | - | - | -
MNXR23442_i | H(+) + 4-pyridoxate ⇌ 5-formyl-3-hydroxy-2-methylpyidine-4-carboxylate | intracellular | - | - | -
MNXR62919_i | H2O + phosphatidylglycerophosphate (1-octadecenoyl(9Z), 2-palmitoyl) ⇌ phosphate + 1-18:1-2-16:0-phosphatidylglycerol | intracellular | 3.1.3.27 | MetaCyc_GJEH_1776_MONOMER | -
MNXR24256_i | beta-L-rhamnopyranose ⇌ alpha-L-rhamnopyranose | intracellular | 5.1.3.-, 5.1.3.n3 | MetaCyc_GJEH_2291_MONOMER | -
MNXR9339_i | H2O + adenosylcobalamin 5'-phosphate ⇌ adenosylcobalamin + phosphate | intracellular | 3.1.3.73 | - | -
MNXR24216_i | 3-methyladenine + a DNA containing a purinic site ⇌ a DNA with alkylated adenine + H2O | intracellular | 3.2.2.20 | MetaCyc_GJEH_2734_MONOMER | -
MNXR61951_i | H(+) + dTDP + alpha-D-FucNAc4-(1->4)-beta-D-ManNAcA-(1->4)-D-GlcNAc-undecaprenyl diphosphate ⇌ beta-D-ManNAcA-(1->4)-alpha-D-GlcNAc-1-diphospho-ditrans,octacis-undecaprenol + dTDP-4-acetamido-4,6-dideoxy-D-galactose | intracellular | 2.4.1.- | - | -
MNXR62109_i | H(+) + 5-dehydro-2-deoxy-D-gluconate ⇌ H(+) + 3D-3,5/4-trihydroxycyclohexane-1,2-dione + H2O | intracellular | 3.7.1.- | - | -
MNXR56795_i | H(+) + 3D-3,5/4-trihydroxycyclohexane-1,2-dione + H2O ⇌ 2D-2,3,5/4,6-pentahydroxycyclohexanone | intracellular | 4.2.1.44 | MetaCyc_GJEH_16_MONOMER | -
MNXR24014_i: D-5-monosubstituted-hydantoin racemase | a D-5-monosubstituted hydantoin ⇌ an L-5-monosubstituted hydantoin | intracellular | 5.1.99.5 | MetaCyc_GJEH_2639_MONOMER | -
MNXR20037_i | a cis-Δ3-decenoyl-[acp] ⇌ a trans-Δ2-decenoyl-[acp] | intracellular | 5.3.3.14 | - | -
MNXR24206_i | an insertion sequence element IS30 ⇌ an insertion sequence IS30 with integrated transposon | intracellular | 2.7.7.- | MetaCyc_GJEH_4635_MONOMER or MetaCyc_GJEH_4491_MONOMER or MetaCyc_GJEH_580_MONOMER or MetaCyc_GJEH_688_MONOMER or MetaCyc_GJEH_689_MONOMER or MetaCyc_GJEH_690_MONOMER or MetaCyc_GJEH_889_MONOMER or MetaCyc_GJEH_891_MONOMER or MetaCyc_GJEH_906_MONOMER or MetaCyc_GJEH_1082_MONOMER or MetaCyc_GJEH_1477_MONOMER or MetaCyc_GJEH_1744_MONOMER or MetaCyc_GJEH_1763_MONOMER or MetaCyc_GJEH_1764_MONOMER or MetaCyc_GJEH_2288_MONOMER or MetaCyc_GJEH_2578_MONOMER or MetaCyc_GJEH_2842_MONOMER or MetaCyc_GJEH_2854_MONOMER or MetaCyc_GJEH_3223_MONOMER or MetaCyc_GJEH_3229_MONOMER or MetaCyc_GJEH_3294_MONOMER or MetaCyc_GJEH_3593_MONOMER or MetaCyc_GJEH_3616_MONOMER or MetaCyc_GJEH_3624_MONOMER or MetaCyc_GJEH_3633_MONOMER or MetaCyc_GJEH_3649_MONOMER or MetaCyc_GJEH_3778_MONOMER or MetaCyc_GJEH_3931_MONOMER or MetaCyc_GJEH_4002_MONOMER or MetaCyc_GJEH_4003_MONOMER or MetaCyc_GJEH_4317_MONOMER or MetaCyc_GJEH_4321_MONOMER or MetaCyc_GJEH_4323_MONOMER or MetaCyc_GJEH_4330_MONOMER or MetaCyc_GJEH_4368_MONOMER or MetaCyc_GJEH_4376_MONOMER or MetaCyc_GJEH_4378_MONOMER or MetaCyc_GJEH_4380_MONOMER or MetaCyc_GJEH_4411_MONOMER | -
MNXR24217_i | a peptidoglycan polymer ⇌ a peptidoglycan polymer with GlcNAc end + a peptidoglycan polymer with 1,6-anhydromuropeptide end | intracellular | 3.2.1.- | MetaCyc_GJEH_315_MONOMER or MetaCyc_GJEH_4128_MONOMER or MetaCyc_GJEH_4353_MONOMER | -
MNXR24139_i | an AP(apurinic or apyrimidinic) site created by glycosylic bond cleavage ⇌ a damaged DNA (purine or pyrimidine) | intracellular | 3.2.2.23 | MetaCyc_GJEH_4425_MONOMER | -
MNXR62778_i | H(+) + H2O + N-methylmyosmine ⇌ H(+) + pseudooxynicotine | intracellular | - | - | -
MNXR20666_i | H2O + a protein-L-tyrosine phosphate ⇌ a [protein]-L-tyrosine + phosphate | intracellular | 3.1.3.48 | MetaCyc_GJEH_1674_MONOMER | -
MNXR20312_i | a protein with oxidized disulfide bonds ⇌ a protein with reduced sulfide groups | intracellular | - | MetaCyc_GJEH_1604_MONOMER | -
MNXR56429_i | H(+) + serine zwitterion + phosphate ⇌ H(+) + O-phosphonatooxyserine(2-) + H2O | intracellular | 3.1.3.3 | MetaCyc_GJEH_4366_MONOMER | -
MNXR63871_i | ADP + single-stranded DNA + phosphate ⇌ a supercoiled duplex DNA + ATP | intracellular | - | MetaCyc_GJEH_1942_MONOMER or MetaCyc_GJEH_2442_MONOMER or MetaCyc_GJEH_2569_MONOMER or MetaCyc_GJEH_3194_MONOMER or MetaCyc_GJEH_4208_MONOMER | -
MNXR49336_i | peptidylproline (ω = 180) ⇌ peptidylproline (ω = 0) | intracellular | 5.2.1.8 | MetaCyc_GJEH_505_MONOMER or MetaCyc_GJEH_1412_MONOMER or MetaCyc_GJEH_1413_MONOMER or MetaCyc_GJEH_4184_MONOMER | -
MNXR2850_i | D-galacturonate ⇌ D-tagaturonate | intracellular | 5.3.1.12 | MetaCyc_GJEH_1494_MONOMER | -
MNXR20475_i | H(+) + a kanamycin-3-phosphate + ADP ⇌ kanamycins + ATP | intracellular | 2.7.1.95 | MetaCyc_GJEH_4118_MONOMER | -
RXN-14026 | CMP + H2O ⇌ cytidine + phosphate | intracellular | - | MetaCyc_GJEH_3240_MONOMER | -
MNXR19906_i | cleaved repressor LexA ⇌ repressor LexA | intracellular | 3.4.21.88 | MetaCyc_GJEH_2420_MONOMER | -
MNXR300_i: D-arabinose-5-phosphate aldose-ketose-isomerase | D-arabinose 5-phosphate ⇌ D-ribulose 5-phosphate(2-) | intracellular | 5.3.1.13 | MetaCyc_GJEH_4199_MONOMER | -
MNXR965_i: Adenosine 3',5'-bisphosphate 3'-phosphohydrolase | H2O + adenosine 3',5'-bisphosphate ⇌ AMP + phosphate | intracellular | 3.1.3.7 | MetaCyc_GJEH_4191_MONOMER | -
MNXR19655_i | DNA combined with exogenous DNA to form a recombinational junction ⇌ resolution of recombinational junction formation of two intact strands | intracellular | 3.1.22.4 | MetaCyc_GJEH_1223_MONOMER | -
MNXR48354_i | a tRNA pseudouridine38-40 ⇌ a tRNA uridine38-40 | intracellular | 5.4.99.12 | MetaCyc_GJEH_3866_MONOMER or MetaCyc_GJEH_3881_MONOMER or MetaCyc_GJEH_1205_MONOMER | -
MNXR2316_i | (6R)-5,10-methenyltetrahydrofolate + ADP + phosphate ⇌ (6S)-5-formyltetrahydrofolate(2-) + ATP | intracellular | 6.3.3.2 | MetaCyc_GJEH_1148_MONOMER | -
MNXR62032_i | (S)-methylmalonyl-CoA ⇌ (R)-methylmalonyl-CoA | intracellular | 5.1.99.1 | MetaCyc_GJEH_3579_MONOMER | -
MNXR63873_i | single-stranded DNA ⇌ a short RNA Segment | intracellular | 2.7.7.- | MetaCyc_GJEH_2910_MONOMER | -
MNXR9193_i | a tRNA pseudouridine32 ⇌ a tRNA uridine32 | intracellular | 5.4.99.28 | MetaCyc_GJEH_1790_MONOMER or MetaCyc_GJEH_2891_MONOMER | -
MNXR9197_i | a 23S rRNA pseudouridine2457 ⇌ a 23S rRNA uridine2457 | intracellular | 5.4.99.20 | MetaCyc_GJEH_1790_MONOMER or MetaCyc_GJEH_2891_MONOMER | -
MNXR9199_i | a pseudouridine2605 in 23S rRNA ⇌ a 23S rRNA uridine2605 | intracellular | 5.4.99.22 | MetaCyc_GJEH_1125_MONOMER or MetaCyc_GJEH_1790_MONOMER or MetaCyc_GJEH_2891_MONOMER | -
MNXR62415_i | H2O + an N-acetyl-D-galactosalaminyl-[glycoprotein] ⇌ Polysaccharide + N-acetyl-beta-D-galactosamine | intracellular | 3.2.1.52 | MetaCyc_GJEH_2375_MONOMER | -
MNXR9198_i | a 23S rRNA pseudouridine2604 ⇌ a uridine2604 in 23S rRNA | intracellular | 5.4.99.21 | MetaCyc_GJEH_1790_MONOMER or MetaCyc_GJEH_2891_MONOMER | -
MNXR21744_i | a 23S rRNA pseudouridine1911/1915/1917 ⇌ a 23S rRNA uridine1911/1915/1917 | intracellular | 5.4.99.23 | MetaCyc_GJEH_1790_MONOMER or MetaCyc_GJEH_2891_MONOMER | -
MNXR62645_i | H2O + beta-D-GlcpNAc-(1->4)-beta-D-GlcpNAc-(1->4)-beta-D-GlcpNAc ⇌ N-acetyl-D-glucosamine + N,N'-diacetylchitobiose | intracellular | 3.2.1.52 | MetaCyc_GJEH_2375_MONOMER | -
MNXR11325_i | H(+) + GMP(3-) + adenosylcobalamin 5'-phosphate ⇌ adenosylcobinamide-GDP + alpha-ribazole 5'-phosphate(2-) | intracellular | 2.7.8.26 | MetaCyc_GJEH_2878_MONOMER | -
MNXR59119_i: ATP:protein phosphotransferase | ATP + protein polypeptide chain ⇌ a phosphoprotein + ADP | intracellular | 2.7.1.13, 2.7.11.1, 2.7.11.10, 2.7.11.11, 2.7.11.12, 2.7.11.13, 2.7.11.17, 2.7.11.21, 2.7.11.22, 2.7.11.24, 2.7.11.25, 2.7.11.30, 2.7.11.8, 2.7.11.9, 2.7.12.1, 2.7.12.2 | MetaCyc_GJEH_3890_MONOMER | -
MNXR35772_i: Aliphatic amide hydro-lyase | H2O + a nitrile ⇌ fatty amide | intracellular | 4.2.1.84 | MetaCyc_GJEH_999_MONOMER or MetaCyc_GJEH_3991_MONOMER or MetaCyc_GJEH_3992_MONOMER or MetaCyc_GJEH_998_MONOMER | -
MNXR24254_i | alpha-L-fucopyranose ⇌ beta-L-fucose | intracellular | 5.1.3.-, 5.1.3.n2 | MetaCyc_GJEH_549_MONOMER or MetaCyc_GJEH_696_MONOMER | -
MNXR21669_i | H2O + 5-chloro-4-hydroxy-2-oxopentanoate ⇌ 5-chloro-5-deoxy-D-ribonate | intracellular | 4.2.1.- | MetaCyc_GJEH_3830_MONOMER | -
MNXR15580_i: (S)-4-Hydroxymandelate racemase | (S)-4-hydroxymandelate ⇌ (R)-4-hydroxymandelate | intracellular | 5.1.2.2 | MetaCyc_GJEH_2134_MONOMER or MetaCyc_GJEH_3827_MONOMER | -
RXN-14006 | S-methyl-5-thio-D-ribulose 1-phosphate(2-) ⇌ 1-methylthio-xylulose 5-phosphate: C6H11O7PS | intracellular | - | - | -
BIOMASS_REACTION | glycine + L-tyrosine zwitterion + L-aspartate(1-) + L-lysinium(1+) + L-threonine zwitterion + L-isoleucine zwitterion + L-leucine zwitterion + L-valine zwitterion + L-argininium(1+) + L-asparagine zwitterion + glutamate(1-) + L-glutamine zwitterion + L-proline + L-histidine zwitterion + L-alanine zwitterion + L-serine + L-cysteine zwitterion + L-methionine zwitterion + L-phenylalanine + L-tryptophan zwitterion + AMP + GMP(3-) + CMP + UMP(2-) + dAMP + dGMP(2-) + dCMP(2-) + dTMP + glycogen + ATP → ADP + phosphate + biomass | biomass | - | - | -
MNXR62024_i | H(+) + isobutyryl-CoA + FAD ⇌ H(+) + FADH2 + methylacrylyl-CoA | intracellular | 1.3.8.- | MetaCyc_GJEH_2582_MONOMER | -
MNXR63848_i | H2O + beta-D-fructofuranoside ⇌ beta-D-fructofuranose + beta-D-fructofuranoside | intracellular | 3.2.1.26 | MetaCyc_GJEH_1751_MONOMER | -
MNXR19759_i | beta-D-fructofuranose + beta-D-glucose 6-phosphate(2-) ⇌ sucrose 6(F)-phosphate(2-) + H2O | intracellular | 3.2.1.26 | MetaCyc_GJEH_1751_MONOMER | -
MNXR19827_i | polypeptide ⇌ 2 polypeptide | intracellular | 3.4.11.-, 3.4.11.2, 3.4.21.- | MetaCyc_GJEH_2528_MONOMER | -
MNXR20651_i | ATP + long chain polyphosphate ⇌ long chain polyphosphate + ADP | intracellular | 2.7.4.1 | MetaCyc_GJEH_188_MONOMER or MetaCyc_GJEH_266_MONOMER or MetaCyc_GJEH_1642_MONOMER or MetaCyc_GJEH_1180_MONOMER | -